One subsystem of SRR9222331.asm1 (Gibbons-Lab/2021_microbiome_course_data), a genome-scale metabolic model of an organism or community that the file does not name: 3 reactions and 3 genes.
The model file names no subsystems; reactions are grouped by the subsystem or pathway that their identifiers have in BiGG, VMH, KEGG or MetaCyc, so a group may be only a fragment of its pathway.

- N-Acetyl-D-glucosamine 1-phosphate + UTP + H+ -> Diphosphate + UDP-N-acetyl-D-glucosamine in the cytosol. UDP-N-acetylglucosamine diphosphorylase, encoded by k79_129_69.
- Phosphoenolpyruvate + UDP-N-acetyl-D-glucosamine -> Phosphate + UDP-N-acetyl-3-O-(1-carboxyvinyl)-D-glucosamine in the cytosol. UDP-N-acetylglucosamine 1-carboxyvinyltransferase, encoded by k79_45_16.
- Undecaprenyl-diphospho-N-acetylmuramoyl-L-alanyl-gamma-D-glutamyl-L-lysyl-D-alanyl-D-alanine + UDP-N-acetyl-D-glucosamine <-> Undecaprenyl-diphospho-N-acetylmuramoyl-(N-acetylglucosamine)-L-alanyl-gamma-D-glutamyl-L-lysyl-D-alanyl-D-alanine + UDP + H+ in the cytosol. UDP-N-acetylglucosamine-N-acetylmuramyl-(pentapeptide)pyrophosphoryl-undecaprenol N-acetylglucosamine transferase, encoded by k79_131_65.

Genes: k79_45_16, k79_129_69, k79_131_65

Subsystem: Cell Wall/Membrane/Envelope Metabolism